# 1-Acyl-sn-glycero-3-phosphoglycerol (N-C12:0) metabolism (SMP0700041)

Organism: Grimontia hollisae CIP 101886
Category: Metabolite Pathway / Metabolic
Propagated by homology from SMP0653493

## Description
The metabolism of 1-Acyl-sn-glycero-3-phosphoethanolamine compounds represents a tightly coordinated sequence of biosynthetic and degradative processes that connect lipid metabolism with central carbon pathways such as glycolysis. The pathway typically begins with the formation of glycerol 3-phosphate, generated through the NADPH-dependent reduction of dihydroxyacetone phosphate (DHAP) by glycerol-3-phosphate dehydrogenase, linking the lipid pathway to glycolytic intermediates. This glycerol 3-phosphate then serves as a foundational scaffold for phospholipid biosynthesis. In the first acylation step, glycerol-3-phosphate acyltransferase transfers an acyl group from a corresponding acyl-CoA (such as lauroyl-, myristoyl-, or palmitoyl-CoA) to the sn-1 position, producing a lysophosphatidic acid (LysoPA) species. A second acyl chain, typically unsaturated, is added at the sn-2 position by 1-acylglycerol-3-phosphate O-acyltransferase, forming a fully acylated phosphatidic acid (PA). This PA is then activated by CDP-diglyceride synthetase using cytidine triphosphate (CTP) to yield CDP-diacylglycerol (CDP-DG), a key intermediate in the biosynthesis of phospholipids. Through the action of phosphatidylserine synthase, L-serine is incorporated to form phosphatidylserine (PS), which is subsequently decarboxylated by phosphatidylserine decarboxylase to produce phosphatidylethanolamine (PE). This PE can then undergo N-acylation of its ethanolamine headgroup, catalyzed by phospholipase A1, which transfers an additional acyl group (often saturated) from an acyl-CoA to form 1-Acyl-sn-glycero-3-phosphoethanolamine (N-acyl-PE). At this point, the N-acyl-PE molecule may function as a membrane-associated signaling or structural lipid. However, it can also be routed back into central metabolism. Glycerophosphoryl diester phosphodiesterase hydrolyzes the compound to yield 1-acyl-sn-glycerol 3-phosphate, ethanolamine, and a proton. The liberated ethanolamine is further catabolized by ethanolamine ammonia-lyase, which converts it into acetaldehyde and ammonia. Acetaldehyde is then oxidized by acetaldehyde dehydrogenase in the presence of NAD⁺ and Coenzyme A to form acetyl-CoA, a core metabolic intermediate that feeds directly into the TCA cycle or glycolysis via the acetyl-CoA.